# Nicotinate and nicotinamide metabolism - Bacillus cereus 03BB102
KEGG pathway bcx00760
Organism: Bacillus cereus 03BB102 (Prokaryotes > Bacteria > Bacilli > Bacillus)
The steps and any description are KEGG's general ones. This genome's genes are matched to them by orthology.
Class: Metabolism > Metabolism of cofactors and vitamins

NAD biosynthesis, aspartate => quinolinate => NAD (module M00115, partly present):
(1) L-Aspartate => Iminoaspartate. L-Aspartate + Oxygen <=> Iminoaspartate + Hydrogen peroxide (R00481, EC 1.4.3.16). Catalysed by L-aspartate oxidase: nadB (BCA_4542).
(2) Iminoaspartate => Quinolinate. Quinolinate + 2 H2O + Orthophosphate <=> Iminoaspartate + Glycerone phosphate (R04292, EC 2.5.1.72). Catalysed by quinolinate synthase: nadA (BCA_4541).
(3) Quinolinate => Nicotinate D-ribonucleotide. Reaction R03348. No gene is listed for this step.
(4) Nicotinate D-ribonucleotide <=> Deamino-NAD+. ATP + Nicotinate D-ribonucleotide <=> Diphosphate + Deamino-NAD+ (R03005, EC 2.7.7.18). Catalysed by nicotinate-nucleotide adenylyltransferase: nadD (BCA_4443).
(5) Deamino-NAD+ => NAD+. ATP + Deamino-NAD+ + Ammonia <=> AMP + Diphosphate + NAD+ (R00189, EC 6.3.1.5). Catalysed by NAD+ synthase: nadE (BCA_2060).

Further reactions:
* Succinate semialdehyde => Succinate. Succinate semialdehyde + NAD+ + H2O <=> Succinate + NADH + H+ (R00713, EC 1.2.1.16). Catalysed by succinate-semialdehyde dehydrogenase / glutarate-semialdehyde dehydrogenase: gabD (BCA_0400).
* Succinate semialdehyde => Succinate. Succinate semialdehyde + NADP+ + H2O <=> Succinate + NADPH + H+ (R00714, EC 1.2.1.16, 1.2.1.79). Catalysed by succinate-semialdehyde dehydrogenase / glutarate-semialdehyde dehydrogenase: gabD.
* Nicotinate D-ribonucleotide <=> Nicotinate. Nicotinate D-ribonucleotide + Diphosphate + ADP + Orthophosphate <=> Nicotinate + 5-Phospho-alpha-D-ribose 1-diphosphate + ATP + H2O + H+ (R01724, EC 6.3.4.21). Catalysed by nicotinate phosphoribosyltransferase: BCA_0629, BCA_4811.
* Nicotinate D-ribonucleotide => Nicotinate D-ribonucleoside. Nicotinate D-ribonucleotide + H2O <=> Nicotinate D-ribonucleoside + Orthophosphate (R03346, EC 3.1.3.5). Catalysed by 5'-nucleotidase: BCA_4212; 5'-nucleotidase / UDP-sugar diphosphatase: BCA_3195.
* Nicotinate D-ribonucleoside <=> Nicotinate. Nicotinate D-ribonucleoside + Orthophosphate <=> Nicotinate + alpha-D-Ribose 1-phosphate + H+ (R02295, EC 2.4.2.1). Catalysed by purine-nucleoside phosphorylase: BCA_4198; purine-nucleoside phosphorylase: deoD (BCA_1520).
* Nicotinamide D-ribonucleotide <=> NAD+. ATP + Nicotinamide D-ribonucleotide <=> Diphosphate + NAD+ (R00137, EC 2.7.7.18). Catalysed by nicotinate-nucleotide adenylyltransferase: nadD.
* NAD+ => NADP+. ATP + NAD+ <=> ADP + NADP+ (R00104, EC 2.7.1.23). Catalysed by NAD+ kinase: BCA_1244, BCA_4757.
* NAD+ => Nicotinamide. NAD+ + Histone N6-acetyl-L-lysine + H2O <=> Nicotinamide + Histone-L-lysine + O-Acetyl-ADP-ribose + H+ (R10633, EC 2.3.1.286). Catalysed by NAD-dependent protein deacetylase/lipoamidase: BCA_3151.
* NAD+ => Nicotinamide. NAD+ + Protein N6-acetyl-L-lysine + H2O <=> Nicotinamide + Protein lysine + O-Acetyl-ADP-ribose + H+ (R10634, EC 2.3.1.286). Catalysed by NAD-dependent protein deacetylase/lipoamidase: BCA_3151.
* Nicotinamide D-ribonucleotide => Nicotinamide-beta-riboside. Nicotinamide D-ribonucleotide + H2O <=> Nicotinamide-beta-riboside + Orthophosphate (R02323, EC 3.1.3.5). Catalysed by 5'-nucleotidase: BCA_4212; 5'-nucleotidase / UDP-sugar diphosphatase: BCA_3195.
* Nicotinamide-beta-riboside <=> Nicotinamide. Nicotinamide-beta-riboside + Orthophosphate <=> Nicotinamide + alpha-D-Ribose 1-phosphate (R02294, EC 2.4.2.1). Catalysed by purine-nucleoside phosphorylase: BCA_4198; purine-nucleoside phosphorylase: deoD.
